GCF_001422865 (apachecolab/GEM-Generation-Pipeline): Valine, leucine and isoleucine degradation
Organism: an organism or community that the file does not name
11 reactions and 15 genes.
The model file names no subsystems; reactions are grouped by the subsystem or pathway that their identifiers have in BiGG, VMH, KEGG or MetaCyc, so a group may be only a fragment of its pathway.

1. Methylcrotonoyl-CoA carboxylase, EC 6.4.1.4
   3-Methylbut-2-enoyl-CoA + ATP + Bicarbonate → 3-Methylglutaconyl-CoA + ADP + H+ + Phosphate  (cytosol)
   Genes: WP_056575153.1 and WP_235497547.1

2. Methylglutaconyl-CoA hydratase, EC 4.2.1.18
   3-Methylglutaconyl-CoA + H2O ⇌ Hydroxymethylglutaryl CoA  (cytosol)

3. 2-oxoisovalerate dehydrogenase (acylating; 4-methyl-2-oxopentaoate), EC 1.2.1.25
   4-Methyl-2-oxopentanoate + CoA + NAD+ ⇌ CO2 + Isovaleryl-CoA + NADH  (cytosol)
   Genes: WP_156366909.1

4. 2-oxoisovalerate dehydrogenase (acylating; 3-methyl-2-oxobutanoate), EC 1.2.1.25
   3-Methyl-2-oxobutanoate + CoA + NAD+ → CO2 + Isobutyryl-CoA + NADH  (cytosol)
   Genes: WP_156366909.1

5. R02661
   FAD + Isobutyryl-CoA ⇌ 2-Methylprop-2-enoyl-CoA + FADH2  (cytosol)
   Genes: WP_055968117.1

6. 3-hydroxyacyl-CoA dehydratase (3-hydroxyisobutyryl-CoA) (mitochondria), EC 4.2.1.17
   2-Methylprop-2-enoyl-CoA + H2O → (S)-3-Hydroxyisobutyryl-CoA  (cytosol)
   Genes: WP_056573952.1 or WP_056574239.1 or WP_056575158.1 or WP_056576906.1 or WP_082480772.1

7. 2-oxoisovalerate dehydrogenase (acylating; 3-methyl-2-oxopentanoate), EC 1.2.1.25
   (S)-3-Methyl-2-oxopentanoate + CoA + NAD+ → 2-Methylbutanoyl-CoA + CO2 + NADH  (cytosol)
   Genes: WP_156366909.1

8. 2-oxoisovalerate dehydrogenase (acylating; 3-methyl-2-oxopentanoate), EC 1.3.99.3
   2-Methylbutanoyl-CoA + FAD → Trans-2-Methylbut-2-enoyl-CoA + FADH2  (cytosol)
   Genes: WP_055968117.1

9. 2 Methylprop 2 enoyl CoA  2 Methylbut 2 enoyl CoA, EC 4.2.1.17
   Trans-2-Methylbut-2-enoyl-CoA + H2O → (S)-3-Hydroxy-2-methylbutyryl-CoA  (cytosol)
   Genes: WP_056573952.1 or WP_056574239.1 or WP_056575158.1 or WP_056576906.1 or WP_082480772.1

10. 3 hydroxyacyl CoA dehydrogenase  2 Methylacetoacetyl CoA, EC 1.1.1.178, 1.1.1.35
   (S)-3-Hydroxy-2-methylbutyryl-CoA + NAD+ ⇌ 2-Methyl-3-acetoacetyl-CoA + H+ + NADH  (cytosol)
   Genes: WP_056574820.1 or WP_056575729.1

11. 2-Methylacetyl-CoA thiolase, EC 2.3.1.16, 2.3.1.9
   2-Methyl-3-acetoacetyl-CoA + CoA → Acetyl-CoA + Propanoyl-CoA  (cytosol)
   Genes: WP_055964906.1 or WP_055967055.1 or WP_056575273.1 or WP_082480821.1